One subsystem of halo_keggmodel_10 (Halo-GEM), a genome-scale metabolic model of an organism that the file does not name: 42 reactions and 50 genes.

1. Acetate:CoA ligase (AMP-forming), EC 6.2.1.1
   ATP + CoA + Acetate <-> Diphosphate + AMP + Acetyl-CoA  (system)
   Genes: g1128 or g3282
   Note: Included by getKEGGModelFromOrganism (using HMMs)

2. acetyl-CoA:phosphate acetyltransferase, EC 2.3.1.8
   Orthophosphate + Acetyl-CoA <-> CoA + Acetyl phosphate  (system)
   Genes: g0105 or g2904
   Note: Included by getKEGGModelFromOrganism (using HMMs)

3. ATP:acetate phosphotransferase, EC 2.7.2.1, 2.7.2.15
   ATP + Acetate <-> ADP + Acetyl phosphate  (system)
   Genes: g2905 or g0103
   Note: Included by getKEGGModelFromOrganism (using HMMs)

4. pyruvate:ferredoxin 2-oxidoreductase (CoA-acetylating), EC 1.2.7.1, 1.2.7.11
   CO2 + Acetyl-CoA + 2 H+ + 2 Reduced ferredoxin <-> CoA + Pyruvate + 2 Oxidized ferredoxin  (system)
   Genes: g0050 or g1653
   Note: Included by getKEGGModelFromOrganism (using HMMs)

5. ATP:pyruvate,water phosphotransferase, EC 2.7.9.2
   H2O + ATP + Pyruvate <-> Orthophosphate + AMP + Phosphoenolpyruvate  (system)
   Genes: g3685
   Note: Included by getKEGGModelFromOrganism (using HMMs)

6. phosphate:oxaloacetate carboxy-lyase (adding phosphate;phosphoenolpyruvate-forming);, EC 4.1.1.31
   Orthophosphate + Oxaloacetate <-> H2O + CO2 + Phosphoenolpyruvate  (system)
   Genes: g0270
   Note: Included by getKEGGModelFromOrganism (using HMMs)

7. 2-phospho-D-glycerate hydro-lyase (phosphoenolpyruvate-forming), EC 4.2.1.11
   2-Phospho-D-glycerate <-> H2O + Phosphoenolpyruvate  (system)
   Genes: g2690
   Note: Included by getKEGGModelFromOrganism (using HMMs)

8. formylmethanofuran:ferredoxin oxidoreductase, EC 1.2.7.12
   H2O + 2 Oxidized ferredoxin + Formylmethanofuran <-> CO2 + 2 H+ + 2 Reduced ferredoxin + Methanofuran  (system)
   Genes: g0050
   Note: Included by getKEGGModelFromOrganism (using HMMs)

9. CoB,CoM,ferredoxin:coenzyme F420 oxidoreductase, EC 1.8.98.4
   2 H+ + 2 Reduced ferredoxin + 2 Coenzyme F420 + Coenzyme M + Coenzyme B <-> 2 Oxidized ferredoxin + 2 Reduced coenzyme F420 + Coenzyme M 7-mercaptoheptanoylthreonine-phosphate heterodisulfide  (system)
   Genes: g1423 or g0050
   Note: Included by getKEGGModelFromOrganism (using HMMs)

10. CoB,CoM:ferredoxin oxidoreductase, EC 1.8.7.3
   2 Oxidized ferredoxin + Coenzyme M + Coenzyme B <-> 2 H+ + 2 Reduced ferredoxin + Coenzyme M 7-mercaptoheptanoylthreonine-phosphate heterodisulfide  (system)
   Genes: g1423 or g0050
   Note: Included by getKEGGModelFromOrganism (using HMMs)

11. CoB,CoM,ferredoxin:H2 oxidoreductase, EC 1.8.98.5
   2 H+ + 2 Reduced ferredoxin + Coenzyme M + Coenzyme B <-> 2 Oxidized ferredoxin + 2 Hydrogen + Coenzyme M 7-mercaptoheptanoylthreonine-phosphate heterodisulfide  (system)
   Genes: g1423 or g0050
   Note: Included by getKEGGModelFromOrganism (using HMMs)

12. coenzyme B,coenzyme M,ferredoxin:formate oxidoreductase, EC 1.8.98.6
   2 CO2 + 2 H+ + 2 Reduced ferredoxin + Coenzyme M + Coenzyme B <-> 2 Formate + 2 Oxidized ferredoxin + Coenzyme M 7-mercaptoheptanoylthreonine-phosphate heterodisulfide  (system)
   Genes: g2354 or g1423 or g0050
   Note: Included by getKEGGModelFromOrganism (using HMMs)

13. formate:NADP+ oxidoreductase, EC 1.17.1.10
   NADP+ + Formate <-> NADPH + CO2 + H+  (system)
   Genes: g2354
   Note: Included by getKEGGModelFromOrganism (using HMMs)

14. formate:NAD+ oxidoreductase, EC 1.17.1.9
   NAD+ + Formate <-> NADH + CO2 + H+  (system)
   Genes: g2354 or g1420 or g1419 or g1418 or g2352
   Note: Included by getKEGGModelFromOrganism (using HMMs)

15. S-Formylglutathione hydrolase, EC 3.1.2.12
   H2O + S-Formylglutathione <-> Glutathione + Formate  (system)
   Genes: g0970
   Note: Included by getKEGGModelFromOrganism (using HMMs)

16. S-(hydroxymethyl)glutathione formaldehyde-lyase (glutathione-forming);, EC 4.4.1.22
   Glutathione + Formaldehyde <-> S-(Hydroxymethyl)glutathione  (system)
   Note: Included by getKEGGModelFromOrganism (using HMMs). Spontaneous reaction

17. S-(hydroxymethyl)glutathione dehydrogenase, EC 1.1.1.284
   NAD+ + S-(Hydroxymethyl)glutathione <-> NADH + H+ + S-Formylglutathione  (system)
   Genes: g0971
   Note: Included by getKEGGModelFromOrganism (using HMMs)

18. Formaldehyde:NAD+ oxidoreductase, EC 1.2.1.46
   H2O + NAD+ + Formaldehyde <-> NADH + Formate + H+  (system)
   Genes: g2351
   Note: Included by getKEGGModelFromOrganism (using HMMs)

19. rxn07849, EC 1.2.7.12
   H2O + Formylmethanofuran <-> Formate + Methanofuran  (system)
   Genes: g0050
   Note: Included by getKEGGModelFromOrganism (using HMMs)

20. formate:coenzyme-F420 oxidoreductase, EC 1.17.98.3
   Formate + Coenzyme F420 <-> CO2 + Reduced coenzyme F420  (system)
   Genes: g2354
   Note: Included by getKEGGModelFromOrganism (using HMMs)

21. Coenzyme B:coenzyme M:methanophenazine oxidoreductase, EC 1.8.98.1
   Coenzyme M 7-mercaptoheptanoylthreonine-phosphate heterodisulfide + Dihydromethanophenazine <-> Coenzyme M + Coenzyme B + Methanophenazine  (system)
   Genes: g2346
   Note: Included by getKEGGModelFromOrganism (using HMMs)

22. (S)-malate:NAD+ oxidoreductase, EC 1.1.1.37, 1.1.1.299
   NAD+ + (S)-Malate <-> NADH + Oxaloacetate + H+  (system)
   Genes: g0610
   Note: Included by getKEGGModelFromOrganism (using HMMs)

23. O-phospho-L-serine phosphohydrolase, EC 3.1.3.3
   H2O + O-Phospho-L-serine <-> Orthophosphate + L-Serine  (system)
   Genes: g0453
   Note: Included by getKEGGModelFromOrganism (using HMMs)

24. 5,10-Methylenetetrahydrofolate:glycine hydroxymethyltransferase, EC 2.1.2.1
   H2O + Glycine + 5,10-Methylenetetrahydrofolate <-> L-Serine + Tetrahydrofolate  (system)
   Genes: g0652 or g2359
   Note: Included by getKEGGModelFromOrganism (using HMMs)

25. 5,10-methylenetetrahydromethanopterin:glycine hydroxymethyltransferase, EC 2.1.2.1
   L-Serine + 5,6,7,8-Tetrahydromethanopterin <-> H2O + Glycine + 5,10-Methylenetetrahydromethanopterin  (system)
   Genes: g0652 or g2359
   Note: Included by getKEGGModelFromOrganism (using HMMs)

26. N-methyl-L-glutamate:acceptor oxidoreductase (demethylating), EC 1.5.99.5
   H2O + Acceptor + N-Methyl-L-glutamate <-> L-Glutamate + Reduced acceptor + Formaldehyde  (system)
   Genes: g2360 or g2362
   Note: Included by getKEGGModelFromOrganism (using HMMs)

27. 3-Phosphoserine:2-oxoglutarate aminotransferase, EC 2.6.1.52
   2-Oxoglutarate + O-Phospho-L-serine <-> L-Glutamate + 3-Phosphonooxypyruvate  (system)
   Genes: g0040
   Note: Included by getKEGGModelFromOrganism (using HMMs)

28. L-glutamate:coenzyme gamma-F420-2 (ADP-forming), EC 6.3.2.32
   ATP + L-Glutamate + Coenzyme F420 <-> ADP + Orthophosphate + Coenzyme F420-3  (system)
   Genes: g3323 or g2178
   Note: Included by getKEGGModelFromOrganism (using HMMs)

29. 3-Phospho-D-glycerate:NAD+ 2-oxidoreductase, EC 1.1.1.95
   NAD+ + 3-Phospho-D-glycerate <-> NADH + H+ + 3-Phosphonooxypyruvate  (system)
   Genes: g1732
   Note: Included by getKEGGModelFromOrganism (using HMMs)

30. dimethylamine:electron-transferring flavoprotein oxidoreductase, EC 1.5.8.1
   H2O + Dimethylamine + Electron-transferring flavoprotein <-> Formaldehyde + Methylamine + Reduced electron-transferring flavoprotein  (system)
   Genes: g2345
   Note: Included by getKEGGModelFromOrganism (using HMMs)

31. trimethylamine:electron-transferring flavoprotein oxidoreductase(demethylating), EC 1.5.8.2
   H2O + Trimethylamine + Electron-transferring flavoprotein <-> Formaldehyde + Dimethylamine + Reduced electron-transferring flavoprotein  (system)
   Genes: g2345
   Note: Included by getKEGGModelFromOrganism (using HMMs)

32. (S)-malate:CoA ligase (ADP-forming), EC 6.2.1.9
   ATP + CoA + (S)-Malate <-> ADP + Orthophosphate + L-Malyl-CoA  (system)
   Genes: g3035 or g3034
   Note: Included by getKEGGModelFromOrganism (using HMMs)

33. D-Glycerate:NAD+ 2-oxidoreductase, EC 1.1.1.26, 1.1.1.29, 1.1.1.81
   NAD+ + D-Glycerate <-> NADH + H+ + Hydroxypyruvate  (system)
   Genes: g3899 or g1049 or g3620
   Note: Included by getKEGGModelFromOrganism (using HMMs)

34. D-arabino-hex-3-ulose-6-phosphate isomerase, EC 5.3.1.27
   D-arabino-Hex-3-ulose 6-phosphate <-> D-Fructose 6-phosphate  (system)
   Genes: g1009 or g1831 or g1513 or g2735
   Note: Included by getKEGGModelFromOrganism (using HMMs)

35. ATP:D-fructose-6-phosphate 1-phosphotransferase, EC 2.7.1.11
   ATP + D-Fructose 6-phosphate <-> ADP + D-Fructose 1,6-bisphosphate  (system)
   Genes: g0074
   Note: Included by getKEGGModelFromOrganism (using HMMs)

36. D-fructose-1,6-bisphosphate D-glyceraldehyde-3-phosphate-lyase (glycerone-phosphate-forming), EC 4.1.2.13
   D-Fructose 1,6-bisphosphate <-> Glycerone phosphate + D-Glyceraldehyde 3-phosphate  (system)
   Genes: g1977
   Note: Included by getKEGGModelFromOrganism (using HMMs)

37. (2R)-3-sulfolactate:NAD+ oxidoreductase, EC 1.1.1.37, 1.1.1.337
   NAD+ + (2R)-3-Sulfolactate <-> NADH + H+ + 3-Sulfopyruvate  (system)
   Genes: g0610
   Note: Included by getKEGGModelFromOrganism (using HMMs)

38. (-)-threo-iso(homo)2-citrate:NAD+ oxidoreductase (decarboxylating), EC 1.1.1.-
   NAD+ + (-)-threo-Iso(homo)2-citrate <-> NADH + CO2 + H+ + 2-Oxopimelate  (system)
   Genes: g1020
   Note: Included by getKEGGModelFromOrganism (using HMMs)

39. (-)-threo-iso(homo)3-citrate:NAD+ oxidoreductase (decarboxylating), EC 1.1.1.-
   NAD+ + (-)-threo-Iso(homo)3-citrate <-> NADH + CO2 + H+ + 2-Oxosuberate  (system)
   Genes: g1020
   Note: Included by getKEGGModelFromOrganism (using HMMs)

40. ATP:(R)-glycerate 2-phosphotransferase, EC 2.7.1.165
   ATP + D-Glycerate <-> ADP + 2-Phospho-D-glycerate  (system)
   Genes: g1238 or g3358
   Note: Included by getKEGGModelFromOrganism (using HMMs)

41. D-phosphoglycerate 2,3-phosphomutase, EC 5.4.2.11, 5.4.2.12
   2-Phospho-D-glycerate <-> 3-Phospho-D-glycerate  (system)
   Genes: g3441 or g1750 or g1959
   Note: Included by getKEGGModelFromOrganism (using HMMs)

42. L-alanine:(5-formylfuran-3-yl)methyl-phosphate aminotransferase, EC 2.6.1.108
   L-Alanine + (5-Formylfuran-3-yl)methyl phosphate -> Pyruvate + [5-(Aminomethyl)furan-3-yl]methyl phosphate  (system)
   Genes: g2312
   Note: Included by getKEGGModelFromOrganism (using HMMs)

Genes: g2354, g3685, g0105, g2904, g1128, g3282, g2905, g0103, g0610, g0270, g1420, g1419, g1418, g2352, g0970, g0453, g2351, g2360, g2362, g2690, g0074, g0652, g2359, g1977, g0050, g1653, g3035, g3034, g3899, g1049, g3620, g1732, g3441, g1750, g1959, g2345, g0040, g2346, g1009, g1831, g1513, g2735, g0971, g1020, g1238, g3358, g3323, g2178, g2312, g1423

Subsystem: Methane metabolism